Pathway: Aminobenzoate degradation - Citrobacter sp. XT1-2-2
KEGG pathway cix00627
Organism: Citrobacter sp. XT1-2-2 (Prokaryotes > Bacteria > Enterobacteria > Citrobacter)
The steps and any description are KEGG's general ones. This genome's genes are matched to them by orthology.
Only part of this genome's gene assignments is listed here.
Class: Metabolism > Xenobiotics biodegradation and metabolism

[Reactions]
- Benzoyl phosphate => Benzoate. Benzoyl phosphate + H2O <=> Benzoate + Orthophosphate (R01421, EC 3.6.1.7). Catalysed by acylphosphatase: yccX (M4I31_14855).
- Phenol => 4-Hydroxybenzoate. 4-Hydroxybenzoate <=> Phenol + CO2 (R01238, EC 4.1.1.61). Catalysed by vanillate/4-hydroxybenzoate decarboxylase subunit C: M4I31_04915; flavin prenyltransferase: M4I31_04210, M4I31_04910, M4I31_07470; vanillate/4-hydroxybenzoate decarboxylase subunit D: M4I31_04920.
- Gallate => 1,2,3-Trihydroxybenzene. Gallate <=> 1,2,3-Trihydroxybenzene + CO2 (R03247, EC 4.1.1.59). Catalysed by gallate decarboxylase subunit C: M4I31_04215.
- 3-Hydroxy-5-oxohexanoate => 3-Hydroxy-5-oxohexanoyl-CoA. 3-Hydroxy-5-oxohexanoate + Acetyl-CoA <=> 3-Hydroxy-5-oxohexanoyl-CoA + Acetate (R07832, EC 2.8.3.8). Catalysed by acetate CoA/acetoacetate CoA-transferase alpha subunit: atoD (M4I31_07840); acetate CoA/acetoacetate CoA-transferase beta subunit: M4I31_07835; acetate CoA-transferase: M4I31_13080.
